One subsystem of KBase model GCF_900116045.1, a genome-scale metabolic model of Desulfovibrio piger: 15 reactions and 14 genes.
The model file names no subsystems; reactions are grouped by the subsystem or pathway that their identifiers have in BiGG, VMH, KEGG or MetaCyc, so a group may be only a fragment of its pathway.

reaction | equation | compartment | EC | gene rule | PMID
Spermidine acetyltransferase (N8) | Acetyl-CoA + Spermidine -> CoA + H+ + N8-Acetylspermidine | cytosol | 2.3.1.57 | DESPIGER_RS06785 | -
N2-Acetyl-L-ornithine:2-oxoglutarate aminotransferase | 2-Oxoglutarate + N-Acetylornithine <-> L-Glutamate + 2-Acetamido-5-oxopentanoate | cytosol | 2.6.1.11 | DESPIGER_RS11210 | -
ATP:L-glutamate 5-phosphotransferase | ATP + L-Glutamate <-> ADP + L-Glutamyl 5-phosphate | cytosol | 2.7.2.11 | DESPIGER_RS09865 | -
L-glutamate-5-semialdehyde:NADP+ 5-oxidoreductase (phosphorylating) | NADPH + H+ + L-Glutamyl 5-phosphate -> NADP + Phosphate + L-Glutamate5-semialdehyde | cytosol | 1.2.1.41 | DESPIGER_RS11965 | -
L-glutamate 5-semialdehyde dehydratase (spontaneous) | L-Glutamate5-semialdehyde -> H2O + H+ + 1-Pyrroline-5-carboxylate | cytosol | - | - | -
L-Proline:NADP+ 5-oxidoreductase | NADP + L-Proline <-> NADPH + 2 H+ + 1-Pyrroline-5-carboxylate | cytosol | 1.5.1.2 | DESPIGER_RS06765 | -
L-Proline:NAD+ 5-oxidoreductase | NAD + L-Proline <-> NADH + 2 H+ + 1-Pyrroline-5-carboxylate | cytosol | 1.5.1.2 | DESPIGER_RS06765 | -
Acetyl-CoA:L-glutamate N-acetyltransferase | Acetyl-CoA + L-Glutamate -> CoA + H+ + N-Acetyl-L-glutamate | cytosol | 2.3.1.1 | DESPIGER_RS10195 and DESPIGER_RS03005 | -
N2-Acetyl-L-ornithine:L-glutamate N-acetyltransferase | L-Glutamate + N-Acetylornithine <-> Ornithine + N-Acetyl-L-glutamate | cytosol | 2.3.1.35 | DESPIGER_RS10195 | -
Carbamoyl-phosphate:L-ornithine carbamoyltransferase | Ornithine + Carbamoylphosphate -> Phosphate + H+ + Citrulline | cytosol | 2.1.3.3 | DESPIGER_RS05000 and DESPIGER_RS00730 and DESPIGER_RS05070 | -
L-ornithine carboxy-lyase (putrescine-forming) | Ornithine + H+ -> CO2 + Putrescine | cytosol | 4.1.1.17 | - | -
ATP:N-acetyl-L-glutamate 5-phosphotransferase | ATP + N-Acetyl-L-glutamate <-> ADP + n-acetylglutamyl-phosphate | cytosol | 2.7.2.8 | DESPIGER_RS08275 | -
N-acetyl-L-glutamate-5-semialdehyde:NADP+ 5-oxidoreductase (phosphrylating) | NADPH + H+ + n-acetylglutamyl-phosphate -> NADP + Phosphate + 2-Acetamido-5-oxopentanoate | cytosol | 1.2.1.38 | DESPIGER_RS00455 | -
L-arginine carboxy-lyase (agmatine-forming) | L-Arginine + H+ -> CO2 + Agmatine | cytosol | 4.1.1.19 | DESPIGER_RS11340 | -
Agmatine amidinohydrolase | H2O + Agmatine -> Urea + Putrescine | cytosol | 3.5.3.11 | DESPIGER_RS08115 | -

Genes: DESPIGER_RS09865, DESPIGER_RS10195, DESPIGER_RS03005, DESPIGER_RS06785, DESPIGER_RS11210, DESPIGER_RS11340, DESPIGER_RS08275, DESPIGER_RS06765, DESPIGER_RS08115, DESPIGER_RS11965, DESPIGER_RS00455, DESPIGER_RS05000, DESPIGER_RS00730, DESPIGER_RS05070

Subsystem: Arginine and proline metabolism